Transport, envelope in Yarrowia lipolytica
Subsystem of Genome-scale model of Yarrowia lipolytica W29 (yhong075-sketch/iyali26_gem), a genome-scale metabolic model of Yarrowia lipolytica. It holds 24 reactions and 1 gene.

1. (1-3)-beta-D-glucan transport (R942)
   (1-3)-beta-D-glucan [endosome] ⇌ (1-3)-beta-D-glucan [cytoplasm]

2. choline transport (R1042)
   choline [endosome] ⇌ choline [cytoplasm]
   Rhea 32751, 32752; MetaNetX MNXR198906

3. ergosterol transport (R1111)
   ergosterol [cytoplasm] ⇌ ergosterol [endosome]
   MetaNetX MNXR97950

4. zymosterol transport (R1370)
   zymosterol [endosome] ⇌ zymosterol [cytoplasm]
   MetaNetX MNXR105285

5. ATP transport, cytoplasm-cell envelope (R1638)
   ATP [cytoplasm] ⇌ ATP [endosome]
   Rhea 75687, 75688; MetaNetX MNXR96140

6. ADP transport, cytoplasm-cell envelope (R1639)
   ADP [cytoplasm] ⇌ ADP [endosome]
   Rhea 75783, 75784; MetaNetX MNXR95484

7. H+ transport, cytoplasm-cell envelope (R1640)
   H+_p+1 [cytoplasm] ⇌ H+_p+1 [endosome]
   MetaNetX MNXR02

8. H2O transport, cytoplasm-cell envelope (R1641)
   H2O [cytoplasm] ⇌ H2O [endosome]
   Rhea 29667, 29668; MetaNetX MNXR98641

9. phosphate transport, cytoplasm-cell envelope (R1642)
   phosphate [cytoplasm] ⇌ phosphate [endosome]
   Rhea 32823, 32824; MetaNetX MNXR146072

10. sn-glycero-3-phosphocholine transport, cell envelope-cytoplasm (R1643)
   sn-glycero-3-phosphocholine [endosome] ⇌ sn-glycero-3-phosphocholine [cytoplasm]

11. 1-(sn-glycero-3-phospho)-1D-myo-inositol transport, cell envelope-cytoplasm (R1644)
   1-(sn-glycero-3-phospho)-1D-myo-inositol [endosome] ⇌ 1-(sn-glycero-3-phospho)-1D-myo-inositol [cytoplasm]
   Rhea 32915, 32916; MetaNetX MNXR99888

12. palmitate transport, cell envelope-cytoplasm (R1645)
   palmitate [endosome] ⇌ palmitate [cytoplasm]

13. palmitoleate transport, cell envelope-cytoplasm (R1646)
   palmitoleate [endosome] ⇌ palmitoleate [cytoplasm]

14. stearate transport, cell envelope-cytoplasm (R1647)
   stearate [endosome] ⇌ stearate [cytoplasm]

15. oleate transport, cell envelope-cytoplasm (R1648)
   oleate [endosome] ⇌ oleate [cytoplasm]

16. icosanoyl-CoA transport, cell envelope-cytoplasm (R1649)
   icosanoyl-CoA [endosome] ⇌ icosanoyl-CoA [cytoplasm]

17. docosanoyl-CoA transport, cell envelope-cytoplasm (R1650)
   docosanoyl-CoA [endosome] ⇌ docosanoyl-CoA [cytoplasm]

18. tetracosanoyl-CoA transport, cell envelope-cytoplasm (R1651)
   tetracosanoyl-CoA [endosome] ⇌ tetracosanoyl-CoA [cytoplasm]
   MetaNetX MNXR188325

19. hexacosanoyl-CoA transport, cell envelope-cytoplasm (R1652)
   hexacosanoyl-CoA [endosome] ⇌ hexacosanoyl-CoA [cytoplasm]

20. 1-phosphatidyl-1D-myo-inositol 4,5-bisphosphate transport, cell envelope-cytoplasm (R1779)
   1-phosphatidyl-1D-myo-inositol 4,5-bisphosphate [endosome] ⇌ 1-phosphatidyl-1D-myo-inositol 4,5-bisphosphate [cytoplasm]

21. 1-phosphatidyl-1D-myo-inositol 4-phosphate transport, cell envelope-cytoplasm (R1780)
   1-phosphatidyl-1D-myo-inositol 4-phosphate [endosome] ⇌ 1-phosphatidyl-1D-myo-inositol 4-phosphate [cytoplasm]

22. phosphatidylcholine transport (R2050), EC 7.6.2.1
   phosphatidylcholine [cytoplasm] ⇌ phosphatidylcholine [endosome]
   Genes: YALI1_C00694g
   MetaNetX MNXR156961

23. phosphatidylethanolamine transport (R2051), EC 7.6.2.1
   phosphatidylethanolamine [cytoplasm] ⇌ phosphatidylethanolamine [endosome]
   Genes: YALI1_C00694g
   MetaNetX MNXR102504

24. phosphatidyl-L-serine transport (R2052), EC 7.6.2.1
   phosphatidyl-L-serine [cytoplasm] ⇌ 1-acylglycerophosphoethanolamine [endosome]
   Genes: YALI1_C00694g